De Novo Triacylglycerol Biosynthesis TG(24:1(15Z)/18:1(9Z)/22:6(4Z,7Z,10Z,13Z,16Z,19Z)) (SMP0023919, PW024794)

Organism: Homo sapiens
Category: Metabolite Pathway / Metabolic

Steps:
1. NADH + Dihydroxyacetone phosphate + Hydrogen Ion => NAD + Glycerol 3-phosphate; catalyst: Glycerol-3-phosphate dehydrogenase [NAD(+)], cytoplasmic (GPD1)
2. Nervonoyl-CoA + Glycerol 3-phosphate => Coenzyme A + LPA(24:1(15Z)/0:0); catalyst: Glycerol-3-phosphate acyltransferase 1, mitochondrial (GPAM)
3. Oleoyl-CoA + LPA(24:1(15Z)/0:0) => Coenzyme A + PA(24:1(15Z)/18:1(9Z)); catalyst: 1-acyl-sn-glycerol-3-phosphate acyltransferase alpha (AGPAT1)
4. Water + PA(24:1(15Z)/18:1(9Z)) => Phosphate + DG(24:1(15Z)/18:1(9Z)/0:0); catalyst: Phosphatidate phosphatase LPIN1 (LPIN1)
5. Docosahexaenoyl-CoA + DG(24:1(15Z)/18:1(9Z)/0:0) => Coenzyme A + TG(24:1(15Z)/18:1(9Z)/22:6(4Z,7Z,10Z,13Z,16Z,19Z)); catalyst: Diacylglycerol O-acyltransferase 1 (DGAT1)

Linked pathways:
Glycolysis via Dihydroxyacetone phosphate

Proteins:
Glycerol-3-phosphate acyltransferase 1, mitochondrial (GPAM, Q9HCL2); Glycerol-3-phosphate dehydrogenase [NAD(+)], cytoplasmic (GPD1, P21695); 1-acyl-sn-glycerol-3-phosphate acyltransferase alpha (AGPAT1, Q99943); Diacylglycerol O-acyltransferase 1 (DGAT1, O75907); Phosphatidate phosphatase LPIN1 (LPIN1, Q14693)

Metabolites:
Coenzyme A; DG(24:1(15Z)/18:1(9Z)/0:0); Dihydroxyacetone phosphate; Docosahexaenoyl-CoA; Glycerol 3-phosphate; Hydrogen Ion; LPA(24:1(15Z)/0:0); NAD; NADH; Nervonoyl-CoA; Oleoyl-CoA; PA(24:1(15Z)/18:1(9Z)); Phosphate; TG(24:1(15Z)/18:1(9Z)/22:6(4Z,7Z,10Z,13Z,16Z,19Z)); Water

Summary:
A triglyceride (TG, triacylglycerol, TAG, or triacylglyceride) is an ester derived from glycerol and three fatty acids. Triglycerides are the main constituents of body fat in humans and other animals, as well as vegetable fat. They are also present in the blood to enable the bidirectional transference of adipose fat and blood glucose from the liver, and are a major component of human skin oils. (Wikipedia) De novo biosynthesis of triglycerides is also known as the phosphatidic acid pathway, and it is mainly associated with the liver and adipose tissue. All membrane-localized enzymes are coloured dark green in the image. First, dihydroxyacetone phosphate (or glycerone phosphate) from glycolysis is used by the cytosolic enzyme glycerol-3-phosphate dehydrogenase [NAD(+)] to synthesize sn-glycerol 3-phosphate. Second, the mitochondrial outer membrane enzyme glycerol-3-phosphate acyltransferase esterifies an acyl-group to the sn-1 position of sn-glycerol 3-phosphate to form 1-acyl-sn-glycerol 3-phosphate (lysophosphatidic acid or LPA). The next three steps are localized to the endoplasmic reticulum membrane. The enzyme 1-acyl-sn-glycerol-3-phosphate acyltransferase converts LPA into phosphatidic acid (1,2-diacyl-sn-glycerol 3-phosphate) by esterifying an acyl-group to the sn-2 position of the glycerol backbone. Next, magnesium-dependent phosphatidate phosphatase catalyzes the conversion of phosphatidic acid into diacylglycerol. Last, the enzyme diacylglycerol O-acyltransferase synthesizes triacylglycerol from diacylglycerol and a fatty acyl-CoA.

References:
PMID 18238778, PMID 21873652, PMID 16214399, PMID 8944226, PMID 24549054, PMID 7772607, PMID 14702039, PMID 17974005